One subsystem of 1262883.0 (lanl/friendlyNets), a genome-scale metabolic model of Eubacterium sp. CAG:192: 17 reactions and 11 genes.
The model file names no subsystems; reactions are grouped by the subsystem or pathway that their identifiers have in BiGG, VMH, KEGG or MetaCyc, so a group may be only a fragment of its pathway.

1. acetyl-CoA:L-serine O-acetyltransferase, EC 2.3.1.30
   Acetyl-CoA + L-Serine → CoA + O-Acetyl-L-serine  (cytosol)
   Genes: CDB12423.1

2. O3-acetyl-L-serine:hydrogen-sulfide 2-amino-2-carboxyethyltransferase, EC 2.5.1.47, 2.5.1.65
   H2S + O-Acetyl-L-serine → Acetate + L-Cysteine  (cytosol)
   Genes: CDB14021.1

3. O-Acetyl-L-homoserine succinate-lyase (adding cysteine), EC 2.5.1.48
   L-Cysteine + O-Acetyl-L-homoserine ⇌ Acetate + H+ + Cystathionine  (cytosol)
   Genes: CDB12535.1

4. RXN-721
   L-Cysteine + O-Acetyl-L-homoserine ⇌ (2R)-2-azaniumyl-4-{[(2R)-2-azaniumyl-2-carboxylatoethyl]sulfanyl}butanoate + Acetate + H+  (cytosol)
   Genes: CDB12535.1

5. O-Succinyl-L-homoserine succinate-lyase (adding cysteine), EC 2.5.1.48, 4.2.99.9
   L-Cysteine + O-Succinyl-L-homoserine ⇌ Succinate + H+ + (2R)-2-azaniumyl-4-{[(2R)-2-azaniumyl-2-carboxylatoethyl]sulfanyl}butanoate  (cytosol)
   Genes: CDB12535.1 or CDB13418.1

6. L-Cysteine:2-oxoglutarate aminotransferase, EC 2.6.1.1, 2.6.1.3
   2-Oxoglutarate + L-Cysteine ⇌ Mercaptopyruvate + L-Glutamate  (cytosol)
   Genes: CDB13955.1 or CDB13590.1

7. O3-acetyl-L-serine:L-homocysteine S-(2-amino-2-carboxyethyl)transferase, EC 2.5.1.134
   Homocysteine + O-Acetyl-L-serine → Acetate + H+ + (2R)-2-azaniumyl-4-{[(2R)-2-azaniumyl-2-carboxylatoethyl]sulfanyl}butanoate  (cytosol)

8. Methylthioadenosine methylthioribohydrolase, EC 3.2.2.16, 3.2.2.9
   5-Methylthioadenosine + H2O ⇌ Adenine + 5-Methylthio-D-ribose  (cytosol)
   Genes: CDB12706.1 and CDB12706.1

9. S-Adenosyl-L-homocysteine homocysteinylribohydrolase, EC 3.2.2.9
   S-Adenosyl-homocysteine + H2O ⇌ Adenine + S-Ribosylhomocysteine  (cytosol)
   Genes: CDB12706.1

10. O-acetyl-L-homoserine acetate-lyase (L-homocysteine forming)
   O-Acetyl-L-homoserine + H2S2O3 + trdrd → Acetate + H+ + Sulfite + Homocysteine + trdox  (cytosol)
   Genes: CDB13418.1

11. 5-Methyltetrahydrofolate:L-homocysteine S-methyltransferase, EC 2.1.1.13
   Homocysteine + 5-Methyltetrahydrofolate ⇌ L-Methionine + Tetrahydrofolate  (cytosol)
   Genes: CDB13227.1 or CDB13226.1

12. ATP:L-methionine S-adenosyltransferase, EC 2.5.1.6
   L-Methionine + H2O + ATP → S-Adenosyl-L-methionine + Phosphate + PPi + H+  (cytosol)
   Genes: CDB12387.1

13. O-acetyl-L-homoserine:hydrogen sulfide S-(3-amino-3-carboxypropyl)transferase, EC 2.5.1.49, 4.2.99.10
   H2S + O-Acetyl-L-homoserine → Acetate + Homocysteine  (cytosol)
   Genes: CDB13418.1

14. Succinyl-CoA:L-homoserine O-succinyltransferase, EC 2.3.1.46
   Succinyl-CoA + L-Homoserine → CoA + O-Succinyl-L-homoserine  (cytosol)
   Genes: CDB14038.1

15. O4-succinyl-L-homoserine:hydrogen sulfide S-(3-amino-3-carboxypropyl)transferase, EC 2.5.1.-, 2.5.1.48
   O-Succinyl-L-homoserine + H2S → Succinate + Homocysteine  (cytosol)
   Genes: CDB12535.1 or CDB13418.1

16. O-Succinyl-L-homoserine succinate-lyase (deaminating; 2-oxobutanoate-forming), EC 2.5.1.48, 4.3.1.-
   H2O + O-Succinyl-L-homoserine → NH3 + Succinate + H+ + 2-Oxobutyrate  (cytosol)
   Genes: CDB12535.1

17. S-Adenosyl-L-homocysteine hydrolase, EC 3.3.1.1
   H2O + S-Adenosyl-homocysteine → Homocysteine + Adenosine  (cytosol)

Genes: CDB12423.1, CDB12706.1, CDB14021.1, CDB12535.1, CDB13418.1, CDB12387.1, CDB13955.1, CDB13590.1, CDB13227.1, CDB13226.1, CDB14038.1

Subsystem: Cysteine and methionine metabolism